Pathway: Bacterial secretion system - Psychrobacter sp. P2G3
KEGG pathway pspg03070
Organism: Psychrobacter sp. P2G3 (Prokaryotes > Bacteria > other Gammaproteobacteria > Psychrobacter)
Projected from a reference pathway through KEGG orthologs, so not all of it need apply to this organism.
Class: Environmental Information Processing > Membrane transport

## Genes
  AK823_08150: transporter [K12340]
  AK823_10775: type II and III secretion system protein [K02453]
  AK823_10780: general secretion pathway protein [K02452]
  AK823_01565: general secretion pathway protein GspF [K02455]
  AK823_01570: hypothetical protein [K02456]
  AK823_04325: general secretion pathway protein GspI [K02458]
  AK823_04330: general secretion pathway protein GspJ [K02459]
  AK823_04335: general secretion pathway protein GspK [K02460]
  AK823_07845: hypothetical protein [K02461]
  AK823_01515: general secretion pathway protein GspE [K02454; EC 7.4.2.8]
  AK823_04305: type II secretion system protein E [K02454; EC 7.4.2.8]
  secD (AK823_07795): preprotein translocase subunit SecD [K03072]
  AK823_07800: preprotein translocase subunit SecF [K03074]
  AK823_12010: preprotein translocase subunit SecE [K03073]
  AK823_00385: preprotein translocase subunit SecG [K03075]
  secY (AK823_03005): preprotein translocase subunit SecY [K03076]
  AK823_07790: preprotein translocase subunit YajC [K03210]
  AK823_13605: insertase [K03217]
  secA (AK823_01655): preprotein translocase subunit SecA [K03070; EC 7.4.2.8]
  AK823_05955: cell division protein FtsY [K03110]
  AK823_03825: preprotein translocase subunit SecB [K03071]
  AK823_10935: RNA-binding protein [K03106; EC 3.6.5.4]
  AK823_12615: preprotein translocase subunit TatA [K03116]
  AK823_12625: preprotein translocase [K03118]
